Path2Models BMID000000141734: Reactions with no subsystem (part 1 of 4)
Organism: Odoribacter splanchnicus (strain ATCC 29572 / DSM 20712 / JCM 15291 / NCTC 10825 / 1651/6)
620 reactions and 450 genes.

reaction | equation | compartment | EC | gene rule | PMID
MNXR36583_i: Coenzyme B:coenzyme M:methanophenazine oxidoreductase | coenzyme M + Coenzyme B <-> CoM-S-S-CoB(4-) | intracellular | 1.8.98.1 | Odosp_0422 or Odosp_0423 or Odosp_0421 | -
MNXR14767_i: Cystathionine L-homocysteine-lyase (deaminating) | H2O + cystathionine <-> homocysteine zwitterion + NH4(+) + pyruvate | intracellular | 4.4.1.8 | Odosp_1390 | -
MNXR1067_i: R07641 | 2 H(+) + carbamoyl phosphate(2-) + 2 ADP + phosphate <-> NH4(+) + 2 ATP + bicarbonate | intracellular | 6.3.4.16, 6.3.5.5 | MetaCyc_GI68_3052_MONOMER or MetaCyc_GI68_2794_MONOMER | -
MNXR48675_i: biotin-carboxyl-carrier-protein:carbon-dioxide ligase (ADP-forming) | ATP + bicarbonate + Holo-[carboxylase] <-> Carboxybiotin-carboxyl-carrier protein + ADP + phosphate | intracellular | 6.3.4.14 | Odosp_2064 | -
MNXR48676_i: Acetyl-CoA:carbon-dioxide ligase (ADP-forming) | acetyl-CoA(4-) + Carboxybiotin-carboxyl-carrier protein <-> malonyl-CoA(5-) + Holo-[carboxylase] | intracellular | 6.4.1.2 | Odosp_2064 | -
MNXR61852_i | H(+) + ADP + phosphate + malonyl-CoA <-> acetyl-CoA(4-) + ATP + bicarbonate | intracellular | 6.4.1.2 | MetaCyc_GI68_2097_MONOMER | -
MNXR6776_i | oxaloacetate + phosphate <-> bicarbonate + phosphoenolpyruvate | intracellular | 4.1.1.31 | - | -
MNXR20175_i | H(+) + a carboxylated-biotinylated [BCCP dimer] + ADP + phosphate <-> ATP + bicarbonate + a biotinylated [BCCP dimer] | intracellular | 6.3.4.14 | - | -
MNXR62080_i | H(+) + ADP + phosphate + (S)-methylmalonyl-CoA <-> ATP + bicarbonate + propanoyl-CoA | intracellular | 6.4.1.3 | MetaCyc_GI68_1059_MONOMER or MetaCyc_GI68_1798_MONOMER or MetaCyc_GI68_2097_MONOMER | -
MNXR62675_i | H(+) + NADH(2-) + propanoyl-CoA <-> CoA + NAD(+) + propanal | intracellular | 1.2.1.- | - | -
MNXR4132_i: pyruvate:NAD+ 2-oxidoreductase (CoA-acetylating) | CoA + pyruvate + NAD(+) <-> NADH(2-) + CO(2) + acetyl-CoA(4-) | intracellular | 1.2.1.-, 1.2.1.51, 1.2.4.1, 1.8.1.4, 2.3.1.12 | Odosp_2171 or Odosp_3648 or MetaCyc_GI68_1795_MONOMER | -
MNXR61847_i | acetate + a 2,3,4-saturated fatty acyl CoA <-> acetyl-CoA(4-) + fatty acid anion | intracellular | 2.8.3.8 | MetaCyc_GI68_3226_MONOMER or MetaCyc_GI68_3235_MONOMER | -
MNXR63417_i | H2O + acyl-[acyl-carrier protein] <-> fatty acid anion + holo-[acyl-carrier protein] | intracellular | 3.1.2.14 | MetaCyc_GI68_3599_MONOMER | -
MNXR63989_i | an octanoyl-[acp] + lipoylprotein <-> a [lipoyl-carrier protein] N6-octanoyl-L-lysine + holo-[acyl-carrier protein] | intracellular | 2.3.1.181 | MetaCyc_GI68_862_MONOMER | -
MNXR63990_i | 2 5'-deoxyadenosine + 2 L-methionine zwitterion + a [lipoyl-carrier protein] N6-lipoyl-L-lysine <-> 2 S-adenosyl-L-methionine + a [lipoyl-carrier protein] N6-octanoyl-L-lysine + 2 hydrogen sulfide | intracellular | 2.8.1.8 | MetaCyc_GI68_861_MONOMER | -
MNXR62756_i | a [glycine-cleavage complex H protein] N6-octanoyl-L-lysine + lipoylprotein <-> a [lipoyl-carrier protein] N6-octanoyl-L-lysine + glycine cleavage system lipoyl carrier | intracellular | 2.3.1.- | - | -
MNXR63877_i | ATP + octanoate + lipoylprotein <-> diphosphate(3-) + AMP + a [lipoyl-carrier protein] N6-octanoyl-L-lysine | intracellular | - | - | -
MNXR63196_i | 2 H(+) + diphosphate(3-) + AMP + a [tRNAIle2]-2-lysidine34 <-> a [tRNAIle2]-cytidine34 + ATP + L-lysinium(1+) | intracellular | 6.3.4.19 | MetaCyc_GI68_50_MONOMER | -
MNXR24017_i | diphosphate(3-) + a carboxy-adenylated-[ThiS sulfur-carrier protein] <-> a ThiS sulfur-carrier protein + ATP | intracellular | 2.7.7.73 | - | -
MNXR24802_i | 2-iminoacetate + 1-deoxy-D-xylulose 5-phosphate(2-) + a thiocarboxy-adenylated-[ThiS-Protein] <-> a ThiS sulfur-carrier protein + 2 H2O + (R,Z)- 2-(2-carboxy-4-methylthiazol-5(2H)-ylidene)ethyl phosphate | intracellular | 2.8.1.10 | MetaCyc_GI68_635_MONOMER | -
MNXR62641_i | 2 H(+) + 2-Methyl-4-amino-5-hydroxymethylpyrimidine diphosphate + (R,Z)- 2-(2-carboxy-4-methylthiazol-5(2H)-ylidene)ethyl phosphate <-> diphosphate(3-) + CO(2) + thiamine(1+) monophosphate(2-) | intracellular | 2.5.1.3 | MetaCyc_GI68_636_MONOMER | -
MNXR595_i: 2-Oxoglutarate dehydrogenase complex | CoA + 2-oxoglutarate + NAD(+) <-> NADH(2-) + CO(2) + succinyl-CoA(5-) | intracellular | 1.2.1.52, 1.2.4.2, 1.8.1.4, 2.3.1.61 | Odosp_2171 or Odosp_2298 or Odosp_2299 or Odosp_3199 or Odosp_3200 or Odosp_3201 or Odosp_3202 | -
MNXR48458_i: 2-oxoglutarate:[dihydrolipoyllysine-residue succinyltransferase]-lipoyllysine 2-oxidoreductase (decarboxylating, acceptor-succinylating) | 2 H(+) + 2-oxoglutarate + Enzyme N6-(lipoyl)lysine <-> CO(2) + [Dihydrolipoyllysine-residue succinyltransferase] S-succinyldihydrolipoyllysine | intracellular | 1.2.4.2 | Odosp_2171 or Odosp_2298 or Odosp_2299 or Odosp_3199 or Odosp_3200 or Odosp_3201 or Odosp_3202 | -
MNXR5662_i: RXN-13158.c | NAD(+) + (2R,3S)-3-isopropylmalate(2-) <-> NADH(2-) + CO(2) + 4-methyl-2-oxopentanoate | intracellular | 1.1.1.85 | Odosp_2901 or MetaCyc_GI68_2955_MONOMER | -
MNXR61480_i | CO(2) + 2 reduced ferredoxin + succinyl-CoA <-> CoA + 2 oxidized ferredoxin + 2-oxoglutarate | intracellular | 1.2.7.3 | MetaCyc_GI68_2346_MONOMER or MetaCyc_GI68_2347_MONOMER or MetaCyc_GI68_3257_MONOMER | -
MNXR3069_i | D-threo-isocitrate(3-) + NADP(+) <-> CO(2) + 2-oxoglutarate + NADPH | intracellular | 1.1.1.42 | - | -
MNXR19607_i | 2 H(+) + a [2-oxoglutarate dehydrogenase E2 protein] N6-lipoyl-L-lysine + 2-oxoglutarate <-> a [2-oxoglutarate dehydrogenase E2 protein] N6-S-succinyldihydrolipoyl-L-lysine + CO(2) | intracellular | 1.2.4.2 | - | -
MNXR63852_i | H(+) + a [2-oxoglutarate dehydrogenase E2 protein] N6-dihydrolipoyl-L-lysine + succinyl-CoA <-> CoA + a [2-oxoglutarate dehydrogenase E2 protein] N6-S-succinyldihydrolipoyl-L-lysine | intracellular | 2.3.1.61 | - | -
MNXR62231_i | 2-Hydroxymuconate semialdehyde + CO(2) <-> H(+) + H(+) + 2-hydroxy-5-carboxymuconate-6-semialdehyde | intracellular | - | - | -
MNXR21085_i | H(+) + 2-hydroxy-5-carboxymuconate-6-semialdehyde <-> 3,4-dihydroxybenzoate + dioxygen | intracellular | - | - | -
MNXR22261_i | H(+) + 2-iminoacetate + hydrogen peroxide <-> glycine + dioxygen | intracellular | 1.4.3.19 | - | -
MNXR20389_i | glycine + a [glycine-cleavage complex H protein] N6-lipoyl-L-lysine <-> a [glycine-cleavage complex H protein] N6-aminomethyldihydrolipoyl-L-lysine + CO(2) | intracellular | 1.4.4.2 | - | -
MNXR20390_i | a [glycine-cleavage complex H protein] N6-aminomethyldihydrolipoyl-L-lysine + (6S)-5,6,7,8-tetrahydrofolate <-> a [glycine-cleavage complex H protein] N6-dihydrolipoyl-L-lysine + NH4(+) + (6R)-5,10-methylenetetrahydrofolate | intracellular | 2.1.2.10 | MetaCyc_GI68_1811_MONOMER | -
MNXR23378_i | H(+) + NADH(2-) + a [glycine-cleavage complex H protein] N6-lipoyl-L-lysine <-> a [glycine-cleavage complex H protein] N6-dihydrolipoyl-L-lysine + NAD(+) | intracellular | 1.8.1.4 | - | -
MNXR2968_i: L-Histidinol:NAD+ oxidoreductase | 3 H(+) + 2 NADH(2-) + L-histidine zwitterion <-> L-histidinol(1+) + H2O + 2 NAD(+) | intracellular | 1.1.1.23 | Odosp_2102 or MetaCyc_GI68_2141_MONOMER | -
MNXR62107_i | H2O + NAD(+) + a primary alcohol <-> H(+) + NADH(2-) + alkyl hydroperoxide | intracellular | 1.8.1.- | MetaCyc_GI68_101_MONOMER or MetaCyc_GI68_102_MONOMER or MetaCyc_GI68_461_MONOMER or MetaCyc_GI68_463_MONOMER or MetaCyc_GI68_482_MONOMER or MetaCyc_GI68_489_MONOMER or MetaCyc_GI68_490_MONOMER or MetaCyc_GI68_558_MONOMER or MetaCyc_GI68_619_MONOMER or MetaCyc_GI68_783_MONOMER or MetaCyc_GI68_1110_MONOMER or MetaCyc_GI68_1395_MONOMER or MetaCyc_GI68_1631_MONOMER or MetaCyc_GI68_1662_MONOMER or MetaCyc_GI68_1690_MONOMER or MetaCyc_GI68_1747_MONOMER or MetaCyc_GI68_1778_MONOMER or MetaCyc_GI68_1786_MONOMER or MetaCyc_GI68_1883_MONOMER or MetaCyc_GI68_2312_MONOMER or MetaCyc_GI68_2328_MONOMER or MetaCyc_GI68_2417_MONOMER or MetaCyc_GI68_2418_MONOMER or MetaCyc_GI68_2419_MONOMER or MetaCyc_GI68_2623_MONOMER or MetaCyc_GI68_2725_MONOMER or MetaCyc_GI68_3104_MONOMER or MetaCyc_GI68_3112_MONOMER or MetaCyc_GI68_3113_MONOMER or MetaCyc_GI68_3274_MONOMER or MetaCyc_GI68_3298_MONOMER or MetaCyc_GI68_3321_MONOMER or MetaCyc_GI68_3323_MONOMER or MetaCyc_GI68_3530_MONOMER or MetaCyc_GI68_3605_MONOMER or MetaCyc_GI68_3678_MONOMER | -
MNXR61450_i | [protein]-disulfide + H2O + a primary alcohol <-> alkyl hydroperoxide + 2 peptidyl-cysteine | intracellular | 1.11.1.15 | MetaCyc_GI68_399_MONOMER or MetaCyc_GI68_2817_MONOMER | -
MNXR63926_i | thioredoxin + alkyl hydroperoxide <-> thioredoxin disulfide + H2O + a primary alcohol | intracellular | 1.11.1.15 | MetaCyc_GI68_399_MONOMER or MetaCyc_GI68_2817_MONOMER | -
MNXR59196_i: Glycerophosphodiester glycerophosphohydrolase | H2O + glycerol 1-phosphodiester <-> H(+) + sn-glycerol 3-phosphate(2-) + a primary alcohol | intracellular | 3.1.4.46 | MetaCyc_GI68_1199_MONOMER or MetaCyc_GI68_3395_MONOMER | -
MNXR37387_i | a primary alcohol + 2 an oxidized cytochrome c550 <-> aldehyde + 2 a reduced cytochrome c550 | intracellular | 1.1.2.8 | MetaCyc_GI68_3229_MONOMER | -
MNXR37389_i: alcohol:azurin oxidoreductase | a primary alcohol + an oxidized azurin <-> aldehyde + a reduced azurin | intracellular | 1.1.9.1 | MetaCyc_GI68_3229_MONOMER | -
MNXR37386_i | 2 an oxidized cytochrome cL + a primary alcohol <-> 2 a reduced cytochrome cL + aldehyde | intracellular | 1.1.2.7 | MetaCyc_GI68_3229_MONOMER | -
MNXR14636_i: primary_alcohol:NADP+ oxidoreductase | H(+) + aldehyde + NADPH <-> NADP(+) + a primary alcohol | intracellular | 1.1.1.2, 1.1.1.71 | MetaCyc_GI68_3229_MONOMER or MetaCyc_GI68_2716_MONOMER | -
MNXR56440_i: phosphate-monoester phosphohydrolase | a primary alcohol + phosphate <-> phosphate monoester (0) + H2O | intracellular | 3.1.3.1, 3.1.3.2 | MetaCyc_GI68_1676_MONOMER | -
MNXR56524_i: alpha-L-fucoside fucohydrolase | H2O + alpha-L-fucoside <-> L-fucose + a primary alcohol | intracellular | 3.2.1.51 | MetaCyc_GI68_1002_MONOMER or MetaCyc_GI68_3317_MONOMER | -
MNXR61626_i | H(+) + NADPH + acetoacetyl-CoA <-> (S)-3-hydroxybutanoyl-CoA(4-) + NADP(+) | intracellular | 1.1.1.157 | MetaCyc_GI68_3240_MONOMER | -
MNXR37828_i | 3 H(+) + NADP(+) + divinyl protochlorophyllide a <-> NADPH + 131-oxo-magnesium-protoporphyrin IX 13-monomethyl ester | intracellular | 1.14.13.- | - | -
MNXR37827_i | 3 H(+) + NADP(+) + 131-oxo-magnesium-protoporphyrin IX 13-monomethyl ester <-> NADPH + 131-hydroxy-magnesium-protoporphyrin IX 13-monomethyl ester | intracellular | 1.14.13.- | - | -
MNXR52397_i | H2O + NADPH + magnesium-protoporphyrin IX 13-monomethyl ester <-> 3 H(+) + NADP(+) + 131-hydroxy-magnesium-protoporphyrin IX 13-monomethyl ester | intracellular | 1.14.13.- | - | -
MNXR62701_i | H(+) + NADPH + selenodiglutathione(2-) <-> H(+) + NADP(+) + glutathione + glutathioselenol(1-) | intracellular | - | - | -
MNXR62703_i | H(+) + NADPH + glutathioselenol(1-) <-> NADP(+) + glutathione + hydrogen selenide | intracellular | - | - | -
MNXR62674_i | 3 H(+) + selenous acid + AMP + glutathione disulfide(2-) <-> 2 H(+) + adenosine 5'-phosphoselenate + 2 glutathione | intracellular | 1.8.4.9 | - | -
MNXR3337_i: L-serine:NADP+ 3-oxidoreductase | 2 H(+) + L-3-oxoalaninate + NADPH <-> NADP(+) + L-serine | intracellular | 1.1.1.276 | MetaCyc_GI68_1139_MONOMER | -
MNXR62989_i | H(+) + NADPH + 3-oxo-docosapentaenoyl-CoA <-> NADP(+) + 3-hydroxy-docosapentaenoyl-CoA | intracellular | 1.1.1.100 | MetaCyc_GI68_677_MONOMER or MetaCyc_GI68_716_MONOMER or MetaCyc_GI68_979_MONOMER or MetaCyc_GI68_980_MONOMER or MetaCyc_GI68_3057_MONOMER | -
MNXR24381_i | a (1'-hydroxy-3',5'-dioxo-2'-(3''-oxobutanoyl)cyclohexyl)-3,5-dioxohexanethioate-[PKS-acp] + NADPH <-> a (1',5'-dihydroxy-3'-oxo-2'-(3''-oxobutanoyl)cyclohexyl)-3,5-dioxohexanethioate-[PKS-acp] + NADP(+) | intracellular | 1.3.1.- | MetaCyc_GI68_3318_MONOMER | -
MNXR23861_i | H(+) + NADPH + an acetoacetyl-[acp] <-> NADP(+) + a (R)-3-hydroxybutanoyl-[acp] | intracellular | 1.1.1.100 | MetaCyc_GI68_677_MONOMER or MetaCyc_GI68_716_MONOMER or MetaCyc_GI68_979_MONOMER or MetaCyc_GI68_980_MONOMER or MetaCyc_GI68_3057_MONOMER | -
MNXR20006_i | H2O + a crotonyl-[acp] <-> a (R)-3-hydroxybutanoyl-[acp] | intracellular | 4.2.1.59 | - | -
MNXR62733_i | H(+) + NADPH + 3-oxo-eicosatrienoyl-CoA <-> NADP(+) + 3-hydroxy-eicosatrienoyl-CoA | intracellular | 1.1.1.100 | MetaCyc_GI68_677_MONOMER or MetaCyc_GI68_716_MONOMER or MetaCyc_GI68_979_MONOMER or MetaCyc_GI68_980_MONOMER or MetaCyc_GI68_3057_MONOMER | -
MNXR64086_i | H(+) + a cis-delta17-3-oxo-C36:1-[acp] + NADPH <-> a cis-delta17-3-hydroxyC36:1-[acp] + NADP(+) | intracellular | 1.1.1.100 | MetaCyc_GI68_677_MONOMER or MetaCyc_GI68_716_MONOMER or MetaCyc_GI68_979_MONOMER or MetaCyc_GI68_980_MONOMER or MetaCyc_GI68_3057_MONOMER | -
MNXR23864_i | H(+) + NADPH + a 3-oxo-hexanoyl-[acp] <-> an (R)-3-hydroxyhexanoyl-[acp] + NADP(+) | intracellular | 1.1.1.100 | MetaCyc_GI68_677_MONOMER or MetaCyc_GI68_716_MONOMER or MetaCyc_GI68_979_MONOMER or MetaCyc_GI68_980_MONOMER or MetaCyc_GI68_3057_MONOMER | -
MNXR23865_i | H2O + a trans hex-2-enoyl-[acp] <-> an (R)-3-hydroxyhexanoyl-[acp] | intracellular | 4.2.1.59 | - | -
MNXR20969_i | H(+) + a 3-oxo-cis-Δ9-hexadecenoyl-[acp] + NADPH <-> a 3R-hydroxy cis Δ9-hexadecenoyl-[acp] + NADP(+) | intracellular | 1.1.1.100 | MetaCyc_GI68_677_MONOMER or MetaCyc_GI68_716_MONOMER or MetaCyc_GI68_979_MONOMER or MetaCyc_GI68_980_MONOMER or MetaCyc_GI68_3057_MONOMER | -
MNXR20970_i | a 3R-hydroxy cis Δ9-hexadecenoyl-[acp] <-> a trans-Δ3-cis-Δ9-hexadecenoyl-[acp] + H2O | intracellular | 4.2.1.59 | - | -
MNXR20971_i | H(+) + a trans-Δ3-cis-Δ9-hexadecenoyl-[acp] + NADPH <-> NADP(+) + a palmitoleoyl-[acp] | intracellular | 1.3.1.10 | - | -
MNXR36778_i | a 3-oxo-cis-vaccenoyl-[acp] + CO(2) + holo-[acyl-carrier protein] <-> a palmitoleoyl-[acp] + a malonyl-[acp] | intracellular | 2.3.1.179 | MetaCyc_GI68_3030_MONOMER | -
MNXR37888_i | H2O + a palmitoleoyl-[acp] <-> H(+) + holo-[acyl-carrier protein] + palmitoleate | intracellular | 3.1.2.14 | - | -
MNXR62757_i | holo-[acyl-carrier protein] + a [glycine-cleavage complex H protein] N6-octanoyl-L-lysine <-> an octanoyl-[acp] + glycine cleavage system lipoyl carrier | intracellular | 2.3.1.181 | MetaCyc_GI68_862_MONOMER | -
MNXR23950_i | H(+) + NADH(2-) + a trans oct-2-enoyl-[acp] <-> an octanoyl-[acp] + NAD(+) | intracellular | 1.3.1.9 | MetaCyc_GI68_770_MONOMER | -
MNXR37882_i | CO(2) + a 3-oxo-decanoyl-[acp] + holo-[acyl-carrier protein] <-> an octanoyl-[acp] + a malonyl-[acp] | intracellular | 2.3.1.41 | MetaCyc_GI68_900_MONOMER or MetaCyc_GI68_2564_MONOMER | -
MNXR63794_i | H(+) + an octanoyl-[acp] + malonyl-CoA <-> CoA + CO(2) + a 3-oxo-decanoyl-[acp] | intracellular | 2.3.1.41 | MetaCyc_GI68_900_MONOMER or MetaCyc_GI68_2564_MONOMER | -
MNXR23871_i | H(+) + NADPH + a 3-oxo-decanoyl-[acp] <-> NADP(+) + an (R)-3-hydroxydecanoyl-[acp] | intracellular | 1.1.1.100 | - | -
MNXR20342_i | H2O + a trans-Δ2-decenoyl-[acp] <-> an (R)-3-hydroxydecanoyl-[acp] | intracellular | 4.2.1.59 | - | -
MNXR62742_i | H(+) + NADPH + a 3-oxo-docosapentaenoyl [acp] <-> NADP(+) + 3R-hydroxy-docosapentaenoyl [acp] | intracellular | 1.1.1.100 | MetaCyc_GI68_677_MONOMER or MetaCyc_GI68_716_MONOMER or MetaCyc_GI68_979_MONOMER or MetaCyc_GI68_980_MONOMER or MetaCyc_GI68_3057_MONOMER | -
MNXR64056_i | H(+) + a cis,cis-delta7,25-3-oxo-C44:2-[acp] + NADPH <-> a cis,cis-delta7,25-3-hydroxyC44:2-[acp] + NADP(+) | intracellular | 1.1.1.100 | MetaCyc_GI68_677_MONOMER or MetaCyc_GI68_716_MONOMER or MetaCyc_GI68_979_MONOMER or MetaCyc_GI68_980_MONOMER or MetaCyc_GI68_3057_MONOMER | -
MNXR64080_i | H(+) + a cis-delta5-3-oxo-C24:1-[acp] + NADPH <-> a cis-delta5-3-hydroxyC24:1-[acp] + NADP(+) | intracellular | 1.1.1.100 | MetaCyc_GI68_677_MONOMER or MetaCyc_GI68_716_MONOMER or MetaCyc_GI68_979_MONOMER or MetaCyc_GI68_980_MONOMER or MetaCyc_GI68_3057_MONOMER | -
MNXR23932_i | H(+) + a 3-oxo-stearoyl-[acp] + NADPH <-> a (R)-3-hydroxystearoyl-[acp] + NADP(+) | intracellular | 1.1.1.100 | MetaCyc_GI68_677_MONOMER or MetaCyc_GI68_716_MONOMER or MetaCyc_GI68_979_MONOMER or MetaCyc_GI68_980_MONOMER or MetaCyc_GI68_3057_MONOMER | -
MNXR23933_i | a trans-octadec-2-enoyl-[acp] + H2O <-> a (R)-3-hydroxystearoyl-[acp] | intracellular | 4.2.1.59 | - | -
MNXR64017_i | H(+) + a cis,cis-delta15,33-3-oxo-C52:2-[acp] + NADPH <-> a cis,cis-delta15,33-3-hydroxy C52:2-[acp] + NADP(+) | intracellular | 1.1.1.100 | MetaCyc_GI68_677_MONOMER or MetaCyc_GI68_716_MONOMER or MetaCyc_GI68_979_MONOMER or MetaCyc_GI68_980_MONOMER or MetaCyc_GI68_3057_MONOMER | -
MNXR64024_i | H(+) + a cis,cis-delta5,23-3-oxo-C42:2-[acp] + NADPH <-> a cis,cis-delta5,23-3-hydroxyC42:2-[acp] + NADP(+) | intracellular | 1.1.1.100 | MetaCyc_GI68_677_MONOMER or MetaCyc_GI68_716_MONOMER or MetaCyc_GI68_979_MONOMER or MetaCyc_GI68_980_MONOMER or MetaCyc_GI68_3057_MONOMER | -
MNXR24442_i | NADPH + a 3-oxo-behenoyl-[acp] <-> NADP(+) + a (R)-3-hydroxybehenoyl-[acp] | intracellular | 1.1.1.100 | MetaCyc_GI68_677_MONOMER or MetaCyc_GI68_716_MONOMER or MetaCyc_GI68_979_MONOMER or MetaCyc_GI68_980_MONOMER or MetaCyc_GI68_3057_MONOMER | -
MNXR19616_i | H(+) + NADPH + a 3-oxoacyl-[acp] <-> NADP(+) + a (3R)-3-hydroxyacyl-[acyl-carrier protein] | intracellular | 1.1.1.100 | MetaCyc_GI68_677_MONOMER or MetaCyc_GI68_716_MONOMER or MetaCyc_GI68_979_MONOMER or MetaCyc_GI68_980_MONOMER or MetaCyc_GI68_3057_MONOMER | -
MNXR19611_i | H2O + a trans-2-enoyl-[acyl-carrier protein] <-> a (3R)-3-hydroxyacyl-[acyl-carrier protein] | intracellular | 4.2.1.59 | - | -
MNXR21510_i | H(+) + a 3-oxo-pimelyl-[acp] methyl ester + NADPH <-> a 3R-hydroxypimelyl-[acp] methyl ester + NADP(+) | intracellular | 1.1.1.100 | - | -
MNXR21511_i | a 3R-hydroxypimelyl-[acp] methyl ester <-> an enoylpimelyl-[acp] methyl ester + H2O | intracellular | 4.2.1.59 | - | -
MNXR21512_i | H(+) + an enoylpimelyl-[acp] methyl ester + NADPH <-> a pimelyl-[acp] methyl ester + NADP(+) | intracellular | 1.3.1.10 | - | -
MNXR21513_i | H(+) + a pimelyl-[acp] + methanol <-> a pimelyl-[acp] methyl ester + H2O | intracellular | 3.1.1.85 | - | -
MNXR64040_i | H(+) + a cis,cis-delta7,19-3-oxo-C38:2-[acp] + NADPH <-> a cis,cis-delta7,19-3-hydroxyC38:2-[acp] + NADP(+) | intracellular | 1.1.1.100 | MetaCyc_GI68_677_MONOMER or MetaCyc_GI68_716_MONOMER or MetaCyc_GI68_979_MONOMER or MetaCyc_GI68_980_MONOMER or MetaCyc_GI68_3057_MONOMER | -
MNXR64074_i | H(+) + a cis,cis-delta21,39-3-oxo-C58:2-[acp] + NADPH <-> a cis,cis-delta21,39-3-hydroxyC58:2-[acp] + NADP(+) | intracellular | 1.1.1.100 | MetaCyc_GI68_677_MONOMER or MetaCyc_GI68_716_MONOMER or MetaCyc_GI68_979_MONOMER or MetaCyc_GI68_980_MONOMER or MetaCyc_GI68_3057_MONOMER | -
MNXR64085_i | H(+) + a cis,cis-delta11,29-3-oxo-C48:2-[acp] + NADPH <-> a cis,cis-delta11,29-3-hydroxy C48:2-[acp] + NADP(+) | intracellular | 1.1.1.100 | MetaCyc_GI68_677_MONOMER or MetaCyc_GI68_716_MONOMER or MetaCyc_GI68_979_MONOMER or MetaCyc_GI68_980_MONOMER or MetaCyc_GI68_3057_MONOMER | -
MNXR64091_i | H(+) + a cis,cis-delta19,31-3-oxo-C50:2-[acp] + NADPH <-> a cis,cis-delta19,31-3-hydroxyC50:2-[acp] + NADP(+) | intracellular | 1.1.1.100 | MetaCyc_GI68_677_MONOMER or MetaCyc_GI68_716_MONOMER or MetaCyc_GI68_979_MONOMER or MetaCyc_GI68_980_MONOMER or MetaCyc_GI68_3057_MONOMER | -
MNXR20965_i | H(+) + a 3-oxo-cis-Δ7-tetradecenoyl-[acp] + NADPH <-> a 3R-hydroxy cis Δ7-tetradecenoyl-[acp] + NADP(+) | intracellular | 1.1.1.100 | MetaCyc_GI68_677_MONOMER or MetaCyc_GI68_716_MONOMER or MetaCyc_GI68_979_MONOMER or MetaCyc_GI68_980_MONOMER or MetaCyc_GI68_3057_MONOMER | -
MNXR20966_i | a 3R-hydroxy cis Δ7-tetradecenoyl-[acp] <-> a trans-Δ3-cis-Δ7-tetradecenoyl-[acp] + H2O | intracellular | 4.2.1.59 | - | -
MNXR20967_i | H(+) + a trans-Δ3-cis-Δ7-tetradecenoyl-[acp] + NADPH <-> a cis-Δ7-tetradecenoyl-[acp] + NADP(+) | intracellular | 1.3.1.10 | - | -
MNXR37316_i | a 3-oxo-cis-Δ9-hexadecenoyl-[acp] + CO(2) + holo-[acyl-carrier protein] <-> a cis-Δ7-tetradecenoyl-[acp] + a malonyl-[acp] | intracellular | 2.3.1.41 | MetaCyc_GI68_900_MONOMER or MetaCyc_GI68_2564_MONOMER | -
MNXR19386_i | CoA + CO(2) + an acetoacetyl-[acp] <-> acetyl-CoA(4-) + a malonyl-[acp] | intracellular | 2.3.1.180 | MetaCyc_GI68_983_MONOMER or MetaCyc_GI68_3061_MONOMER | -
MNXR62388_i | a 3-oxo-glutaryl-[acp] methyl ester + CoA + CO(2) <-> a malonyl-[acp] + malonyl-CoA methyl ester | intracellular | 2.3.1.180 | MetaCyc_GI68_983_MONOMER or MetaCyc_GI68_3061_MONOMER | -
MNXR64010_i | a cis,cis-delta11,29-C48:2-[acp] + a malonyl-[acp] <-> a cis,cis-delta13,31-3-oxo-C50:2-[acp] + CO(2) + holo-[acyl-carrier protein] | intracellular | 2.3.1.179 | MetaCyc_GI68_3030_MONOMER | -
MNXR64011_i | H(+) + a cis,cis-delta13,31-3-oxo-C50:2-[acp] + NADPH <-> a cis,cis-delta13,31-3-hydroxy C50:2-[acp] + NADP(+) | intracellular | 1.1.1.100 | MetaCyc_GI68_677_MONOMER or MetaCyc_GI68_716_MONOMER or MetaCyc_GI68_979_MONOMER or MetaCyc_GI68_980_MONOMER or MetaCyc_GI68_3057_MONOMER | -
MNXR23892_i | H(+) + a 3-oxo-cis-vaccenoyl-[acp] + NADPH <-> a (R)-3-hydroxy-cis-vaccenoyl-[acp] + NADP(+) | intracellular | 1.1.1.100 | - | -
MNXR23893_i | a (R)-3-hydroxy-cis-vaccenoyl-[acp] <-> a cis-vaccen-2-enoyl-[acp] + H2O | intracellular | 4.2.1.59 | - | -
MNXR23894_i | H(+) + a cis-vaccen-2-enoyl-[acp] + NADPH <-> a cis-vaccenoyl-[acp] + NADP(+) | intracellular | - | - | -
MNXR37890_i | H(+) + cis-vaccenate + holo-[acyl-carrier protein] <-> a cis-vaccenoyl-[acp] + H2O | intracellular | 3.1.2.14 | - | -
MNXR64031_i | H(+) + a cis,cis-delta13,25-3-oxo-C44:2-[acp] + NADPH <-> a cis,cis-delta13,25-3-hydroxyC44:2-[acp] + NADP(+) | intracellular | 1.1.1.100 | MetaCyc_GI68_677_MONOMER or MetaCyc_GI68_716_MONOMER or MetaCyc_GI68_979_MONOMER or MetaCyc_GI68_980_MONOMER or MetaCyc_GI68_3057_MONOMER | -
MNXR64012_i | H(+) + a cis-delta19-3-oxo-C38:1-[acp] + NADPH <-> a cis-delta19-3-hydroxyC38:1-[acp] + NADP(+) | intracellular | 1.1.1.100 | - | -
MNXR64043_i | H(+) + a cis-delta21-3-oxo-C40:1-[acp] + NADPH <-> a cis-delta21-3-hydroxyC40:1-[acp] + NADP(+) | intracellular | 1.1.1.100 | - | -
MNXR23882_i | H(+) + NADPH + a 3-oxo-palmitoyl-[acp] <-> an (R)-3-hydroxypalmitoyl-[acp] + NADP(+) | intracellular | 1.1.1.100 | - | -
MNXR20008_i | H2O + a trans hexadecenoyl-[acp] <-> an (R)-3-hydroxypalmitoyl-[acp] | intracellular | 4.2.1.59 | - | -
MNXR64021_i | H(+) + a cis-delta11-3-oxo-C30:1-[acp] + NADPH <-> a cis-delta11-3-hydroxyC30:1-[acp] + NADP(+) | intracellular | 1.1.1.100 | - | -
MNXR64035_i | H(+) + a cis-delta9-3-oxo-C28:1-[acp] + NADPH <-> a cis-delta9-3-hydroxyC28:1-[acp] + NADP(+) | intracellular | 1.1.1.100 | - | -
MNXR64079_i | H(+) + a cis,cis-delta17,29-3-oxo-C48:2-[acp] + NADPH <-> a cis,cis-delta17,29-3-hydroxyC48:2-[acp] + NADP(+) | intracellular | 1.1.1.100 | MetaCyc_GI68_677_MONOMER or MetaCyc_GI68_716_MONOMER or MetaCyc_GI68_979_MONOMER or MetaCyc_GI68_980_MONOMER or MetaCyc_GI68_3057_MONOMER | -
MNXR21506_i | H(+) + a 3-oxo-glutaryl-[acp] methyl ester + NADPH <-> a 3R-hydroxyglutaryl-[acp] methyl ester + NADP(+) | intracellular | 1.1.1.100 | - | -
MNXR21507_i | a 3R-hydroxyglutaryl-[acp] methyl ester <-> an enoylglutaryl-[acp] methyl ester + H2O | intracellular | 4.2.1.59 | - | -
MNXR21508_i | H(+) + an enoylglutaryl-[acp] methyl ester + NADPH <-> a glutaryl-[acp] methyl ester + NADP(+) | intracellular | 1.3.1.10 | - | -
MNXR37413_i | a 3-oxo-pimelyl-[acp] methyl ester + CO(2) + holo-[acyl-carrier protein] <-> a glutaryl-[acp] methyl ester + a malonyl-[acp] | intracellular | 2.3.1.41 | MetaCyc_GI68_900_MONOMER or MetaCyc_GI68_2564_MONOMER | -
MNXR64076_i | a cis,cis-delta15,27-C46:2-[acp] + a malonyl-[acp] <-> a cis,cis-delta17,29-3-oxo-C48:2-[acp] + CO(2) + holo-[acyl-carrier protein] | intracellular | 2.3.1.179 | MetaCyc_GI68_3030_MONOMER | -
MNXR37201_i | holo-[acyl-carrier protein] + Kdo2-lipid A(6-) <-> (KDO)2-(lauroyl)-lipid IVA + a myristoyl-[acp] | intracellular | 2.3.1.- | MetaCyc_GI68_3551_MONOMER | -
MNXR23953_i | H(+) + NADH(2-) + a trans tetradec-2-enoyl-[acp] <-> a myristoyl-[acp] + NAD(+) | intracellular | 1.3.1.9 | - | -
MNXR63797_i | H(+) + a myristoyl-[acp] + malonyl-CoA <-> CoA + CO(2) + a 3-oxo-palmitoyl-[acp] | intracellular | 2.3.1.41 | MetaCyc_GI68_900_MONOMER or MetaCyc_GI68_2564_MONOMER | -
MNXR37885_i | CO(2) + a 3-oxo-palmitoyl-[acp] + holo-[acyl-carrier protein] <-> a myristoyl-[acp] + a malonyl-[acp] | intracellular | 2.3.1.41 | - | -
MNXR64048_i | a cis,cis-delta5,23-C42:2-[acp] + a malonyl-[acp] <-> a cis,cis-delta7,25-3-oxo-C44:2-[acp] + CO(2) + holo-[acyl-carrier protein] | intracellular | 2.3.1.179 | MetaCyc_GI68_3030_MONOMER | -
MNXR36854_i | H2O + an oleoyl-[acp] <-> oleate + holo-[acyl-carrier protein] | intracellular | 3.1.2.14 | - | -
MNXR37414_i | H(+) + a pimelyl-[acp] + L-alanine zwitterion <-> 8-amino-7-oxononanoic acid zwitterion + CO(2) + holo-[acyl-carrier protein] | intracellular | 2.3.1.47 | MetaCyc_GI68_745_MONOMER | -
MNXR64088_i | a cis,cis-delta5,17-C36:2-[acp] + a malonyl-[acp] <-> a cis,cis-delta7,19-3-oxo-C38:2-[acp] + CO(2) + holo-[acyl-carrier protein] | intracellular | 2.3.1.179 | MetaCyc_GI68_3030_MONOMER | -
MNXR64071_i | a malonyl-[acp] + a cis,cis-delta19-37-C56:2-[acp] <-> a cis,cis-delta21,39-3-oxo-C58:2-[acp] + CO(2) + holo-[acyl-carrier protein] | intracellular | 2.3.1.179 | MetaCyc_GI68_3030_MONOMER | -
MNXR64082_i | a cis,cis-delta11,29-3-oxo-C48:2-[acp] + CO(2) + holo-[acyl-carrier protein] <-> a cis,cis-delta9,27-C46:2-[acp] + a malonyl-[acp] | intracellular | 2.3.1.179 | MetaCyc_GI68_3030_MONOMER | -
MNXR64069_i | a cis,cis-delta7,25-C44:2-[acp] + a malonyl-[acp] <-> a cis,cis-delta9,27-3-oxo-C46:2-[acp] + CO(2) + holo-[acyl-carrier protein] | intracellular | 2.3.1.179 | MetaCyc_GI68_3030_MONOMER | -
MNXR64073_i | H(+) + a cis,cis-delta9,27-3-oxo-C46:2-[acp] + NADPH <-> a cis,cis-delta9,27-3-hydroxyC46:2-[acp] + NADP(+) | intracellular | 1.1.1.100 | MetaCyc_GI68_677_MONOMER or MetaCyc_GI68_716_MONOMER or MetaCyc_GI68_979_MONOMER or MetaCyc_GI68_980_MONOMER or MetaCyc_GI68_3057_MONOMER | -
MNXR23888_i | H(+) + a 3-oxo-petroslinoyl-[acp] + NADPH <-> a (R)-3-hydroxypetroselinoyl-[acp] + NADP(+) | intracellular | 1.1.1.100 | - | -
MNXR64039_i | H(+) + a cis-delta13-3-oxo-C32:1-[acp] + NADPH <-> a cis-delta13-3-hydroxyC32:1-[acp] + NADP(+) | intracellular | 1.1.1.100 | - | -
MNXR64051_i | H(+) + a cis-delta15-3-oxo-C34:1-[acp] + NADPH <-> a cis-delta15-3-hydroxyC34:1-[acp] + NADP(+) | intracellular | 1.1.1.100 | - | -
MNXR64059_i | H(+) + a cis,cis-delta19,37-3-oxo-C56:2-[acp] + NADPH <-> a cis,cis-delta19,37-3-hydroxy-C56:2-[acp] + NADP(+) | intracellular | 1.1.1.100 | MetaCyc_GI68_677_MONOMER or MetaCyc_GI68_716_MONOMER or MetaCyc_GI68_979_MONOMER or MetaCyc_GI68_980_MONOMER or MetaCyc_GI68_3057_MONOMER | -
MNXR64065_i | H(+) + a cis,cis-delta15,27-3-oxo-C46:2-[acp] + NADPH <-> a cis,cis-delta15,27-3-hydroxyC46:2-[acp] + NADP(+) | intracellular | 1.1.1.100 | MetaCyc_GI68_677_MONOMER or MetaCyc_GI68_716_MONOMER or MetaCyc_GI68_979_MONOMER or MetaCyc_GI68_980_MONOMER or MetaCyc_GI68_3057_MONOMER | -
MNXR64052_i | H(+) + a cis-delta7-3-oxo-C26:1-[acp] + NADPH <-> a cis-delta7-3-hydroxyC26:1-[acp] + NADP(+) | intracellular | 1.1.1.100 | - | -
MNXR23878_i | H(+) + NADPH + a 3-oxo-myristoyl-[acp] <-> NADP(+) + an (3R)-3-hydroxymyristoyl-[acp] | intracellular | 1.1.1.100 | - | -
MNXR38093_i | H(+) + UDP-2,3-bis(3-hydroxytetradecanoyl)-D-glucosamine(2-) + holo-[acyl-carrier protein] <-> UDP-3-O-[(3R)-3-hydroxytetradecanoyl]-D-glucosamine(1-) + an (3R)-3-hydroxymyristoyl-[acp] | intracellular | 2.3.1.191 | MetaCyc_GI68_1928_MONOMER | -
MNXR23879_i | H2O + a trans tetradec-2-enoyl-[acp] <-> an (3R)-3-hydroxymyristoyl-[acp] | intracellular | 4.2.1.59 | MetaCyc_GI68_1927_MONOMER | -
MNXR38095_i | UDP-N-acetyl-alpha-D-glucosamine(2-) + an (3R)-3-hydroxymyristoyl-[acp] <-> UDP-3-O-[(3R)-3-hydroxytetradecanoyl]-N-acetyl-alpha-D-glucosamine + holo-[acyl-carrier protein] | intracellular | 2.3.1.129 | MetaCyc_GI68_569_MONOMER or MetaCyc_GI68_1926_MONOMER | -
MNXR64016_i | a cis,cis-delta13,31-C50:2-[acp] + a malonyl-[acp] <-> a cis,cis-delta15,33-3-oxo-C52:2-[acp] + CO(2) + holo-[acyl-carrier protein] | intracellular | 2.3.1.179 | MetaCyc_GI68_3030_MONOMER | -
MNXR64070_i | a cis,cis-delta11,23-3-oxo-C42:2-[acp] + CO(2) + holo-[acyl-carrier protein] <-> a cis,cis-delta9,21-C40:2-[acp] + a malonyl-[acp] | intracellular | 2.3.1.179 | MetaCyc_GI68_3030_MONOMER | -
MNXR64081_i | a cis,cis-delta3,21-C40:2-[acp] + a malonyl-[acp] <-> a cis,cis-delta5,23-3-oxo-C42:2-[acp] + CO(2) + holo-[acyl-carrier protein] | intracellular | 2.3.1.179 | MetaCyc_GI68_3030_MONOMER | -
MNXR64090_i | a cis,cis-delta15,33-C52:2-[acp] + a malonyl-[acp] <-> a cis,cis-delta17,35-3-oxo-C54:2-[acp] + CO(2) + holo-[acyl-carrier protein] | intracellular | 2.3.1.179 | MetaCyc_GI68_3030_MONOMER | -
MNXR64025_i | H(+) + a cis,cis-delta17,35-3-oxo-C54:2-[acp] + NADPH <-> a cis,cis-delta17,35-3-hydroxyC54:2-[acp] + NADP(+) | intracellular | 1.1.1.100 | MetaCyc_GI68_677_MONOMER or MetaCyc_GI68_716_MONOMER or MetaCyc_GI68_979_MONOMER or MetaCyc_GI68_980_MONOMER or MetaCyc_GI68_3057_MONOMER | -
MNXR24130_i | H(+) + a 3-oxo-cis-Δ5-dodecenoyl-[acp] + NADPH <-> a 3R-hydroxy cis Δ5-dodecenoyl-[acp] + NADP(+) | intracellular | 1.1.1.100 | MetaCyc_GI68_677_MONOMER or MetaCyc_GI68_716_MONOMER or MetaCyc_GI68_979_MONOMER or MetaCyc_GI68_980_MONOMER or MetaCyc_GI68_3057_MONOMER | -
MNXR24131_i | a trans-Δ3-cis-Δ5-dodecenoyl-[acp] + H2O <-> a 3R-hydroxy cis Δ5-dodecenoyl-[acp] | intracellular | 4.2.1.59 | - | -
MNXR23868_i | H(+) + NADPH + a 3-oxo-octanoyl-[acp] <-> a (R)-3-hydroxyoctanoyl-[acp] + NADP(+) | intracellular | 1.1.1.100 | - | -
MNXR20007_i | H2O + a trans oct-2-enoyl-[acp] <-> a (R)-3-hydroxyoctanoyl-[acp] | intracellular | 4.2.1.59 | - | -
MNXR64037_i | H(+) + a cis,cis-delta9,21-3-oxo-C40:2-[acp] + NADPH <-> a cis,cis-delta9,21-3-hydroxyC40:2-[acp] + NADP(+) | intracellular | 1.1.1.100 | MetaCyc_GI68_677_MONOMER or MetaCyc_GI68_716_MONOMER or MetaCyc_GI68_979_MONOMER or MetaCyc_GI68_980_MONOMER or MetaCyc_GI68_3057_MONOMER | -